Biosynthesis of secondary metabolites - Selenomonas sp. oral taxon 136 (part 1 of 2)
KEGG pathway selo01110
Organism: Selenomonas sp. oral taxon 136 (Prokaryotes > Bacteria > other Bacillota > Selenomonas)
The steps and any description are KEGG's general ones. This genome's genes are matched to them by orthology.
Class: Pathway map

## Valine/isoleucine biosynthesis, pyruvate => valine / 2-oxobutanoate => isoleucine (module M00019, complete in this genome)
1. Pyruvate <=> (S)-2-Acetolactate. (S)-2-Acetolactate + CO2 <=> 2 Pyruvate (R00226, EC 2.2.1.6). Catalysed by acetolactate synthase I/II/III large subunit: AXE86_07115, AXE86_08525, AXE86_08635; acetolactate synthase I/III small subunit: AXE86_03380, AXE86_08530.
2. (S)-2-Acetolactate <=> 3-Hydroxy-3-methyl-2-oxobutanoic acid (R05071, EC 1.1.1.86). Catalysed by ketol-acid reductoisomerase: AXE86_03375.
3. 3-Hydroxy-3-methyl-2-oxobutanoic acid <=> (R)-2,3-Dihydroxy-3-methylbutanoate. (R)-2,3-Dihydroxy-3-methylbutanoate + NADP+ <=> 3-Hydroxy-3-methyl-2-oxobutanoic acid + NADPH + H+ (R04440, EC 1.1.1.86). Catalysed by ketol-acid reductoisomerase: AXE86_03375.
  Alternative to steps 2-3: (S)-2-Acetolactate => (R)-2,3-Dihydroxy-3-methylbutanoate. (R)-2,3-Dihydroxy-3-methylbutanoate + NADP+ <=> (S)-2-Acetolactate + NADPH + H+ (R04439, EC 1.1.1.86). Catalysed by ketol-acid reductoisomerase: AXE86_03375.
4. (R)-2,3-Dihydroxy-3-methylbutanoate <=> 3-Methyl-2-oxobutanoic acid. (R)-2,3-Dihydroxy-3-methylbutanoate <=> 3-Methyl-2-oxobutanoic acid + H2O (R04441, EC 4.2.1.9). Catalysed by dihydroxy-acid dehydratase: AXE86_11330.
5. 3-Methyl-2-oxobutanoic acid <=> L-Valine. L-Valine + 2-Oxoglutarate <=> 3-Methyl-2-oxobutanoic acid + L-Glutamate (R01214, EC 2.6.1.42). Catalysed by branched-chain amino acid aminotransferase: AXE86_08190.
6. New starting compound: 2-Oxobutanoate <=> (S)-2-Aceto-2-hydroxybutanoate. Pyruvate + 2-Oxobutanoate <=> (S)-2-Aceto-2-hydroxybutanoate + CO2 (R08648, EC 2.2.1.6). Catalysed by acetolactate synthase I/II/III large subunit: AXE86_07115, AXE86_08525, AXE86_08635; acetolactate synthase I/III small subunit: AXE86_03380, AXE86_08530.
7. (S)-2-Aceto-2-hydroxybutanoate <=> (R)-3-Hydroxy-3-methyl-2-oxopentanoate (R05069, EC 1.1.1.86). Catalysed by ketol-acid reductoisomerase: AXE86_03375.
8. (R)-3-Hydroxy-3-methyl-2-oxopentanoate <=> (R)-2,3-Dihydroxy-3-methylpentanoate. (R)-2,3-Dihydroxy-3-methylpentanoate + NADP+ <=> (R)-3-Hydroxy-3-methyl-2-oxopentanoate + NADPH + H+ (R05068, EC 1.1.1.86). Catalysed by ketol-acid reductoisomerase: AXE86_03375.
9. (R)-2,3-Dihydroxy-3-methylpentanoate <=> (S)-3-Methyl-2-oxopentanoic acid. (R)-2,3-Dihydroxy-3-methylpentanoate <=> (S)-3-Methyl-2-oxopentanoic acid + H2O (R05070, EC 4.2.1.9). Catalysed by dihydroxy-acid dehydratase: AXE86_11330.
10. (S)-3-Methyl-2-oxopentanoic acid <=> L-Isoleucine. L-Isoleucine + 2-Oxoglutarate <=> (S)-3-Methyl-2-oxopentanoic acid + L-Glutamate (R02199, EC 2.6.1.42). Catalysed by branched-chain amino acid aminotransferase: AXE86_08190.

## Histidine biosynthesis, PRPP => histidine (module M00026, complete in this genome)
1. 5-Phospho-alpha-D-ribose 1-diphosphate <=> 1-(5-Phospho-D-ribosyl)-ATP. 1-(5-Phospho-D-ribosyl)-ATP + Diphosphate <=> ATP + 5-Phospho-alpha-D-ribose 1-diphosphate (R01071, EC 2.4.2.17). Catalysed by ATP phosphoribosyltransferase: AXE86_11250; ATP phosphoribosyltransferase regulatory subunit: AXE86_11265.
2. 1-(5-Phospho-D-ribosyl)-ATP <=> Phosphoribosyl-AMP. 1-(5-Phospho-D-ribosyl)-ATP + H2O <=> Phosphoribosyl-AMP + Diphosphate (R04035, EC 3.6.1.31). Catalysed by phosphoribosyl-AMP cyclohydrolase / phosphoribosyl-ATP pyrophosphohydrolase: AXE86_11215.
3. Phosphoribosyl-AMP <=> 5-(5-Phospho-D-ribosylaminoformimino)-1-(5-phosphoribosyl)-imidazole-4-carboxamide. Phosphoribosyl-AMP + H2O <=> 5-(5-Phospho-D-ribosylaminoformimino)-1-(5-phosphoribosyl)-imidazole-4-carboxamide (R04037, EC 3.5.4.19). Catalysed by phosphoribosyl-AMP cyclohydrolase / phosphoribosyl-ATP pyrophosphohydrolase: AXE86_11215.
4. 5-(5-Phospho-D-ribosylaminoformimino)-1-(5-phosphoribosyl)-imidazole-4-carboxamide <=> N-(5'-Phospho-D-1'-ribulosylformimino)-5-amino-1-(5''-phospho-D-ribosyl)-4-imidazolecarboxamide (R04640, EC 5.3.1.16). Catalysed by phosphoribosylformimino-5-aminoimidazole carboxamide ribotide isomerase: AXE86_11225.
5. N-(5'-Phospho-D-1'-ribulosylformimino)-5-amino-1-(5''-phospho-D-ribosyl)-4-imidazolecarboxamide <=> D-erythro-1-(Imidazol-4-yl)glycerol 3-phosphate. N-(5'-Phospho-D-1'-ribulosylformimino)-5-amino-1-(5''-phospho-D-ribosyl)-4-imidazolecarboxamide + L-Glutamine <=> D-erythro-1-(Imidazol-4-yl)glycerol 3-phosphate + 1-(5'-Phosphoribosyl)-5-amino-4-imidazolecarboxamide + L-Glutamate (R04558, EC 4.3.2.10). Catalysed by imidazole glycerol-phosphate synthase subunit HisF: AXE86_11220; imidazole glycerol-phosphate synthase subunit HisH: AXE86_11230.
6. D-erythro-1-(Imidazol-4-yl)glycerol 3-phosphate <=> 3-(Imidazol-4-yl)-2-oxopropyl phosphate. D-erythro-1-(Imidazol-4-yl)glycerol 3-phosphate <=> 3-(Imidazol-4-yl)-2-oxopropyl phosphate + H2O (R03457, EC 4.2.1.19). Catalysed by imidazoleglycerol-phosphate dehydratase: hisB (AXE86_11235).
7. 3-(Imidazol-4-yl)-2-oxopropyl phosphate <=> L-Histidinol phosphate. L-Histidinol phosphate + 2-Oxoglutarate <=> 3-(Imidazol-4-yl)-2-oxopropyl phosphate + L-Glutamate (R03243, EC 2.6.1.9). Catalysed by histidinol-phosphate aminotransferase: AXE86_11240.
8. L-Histidinol phosphate <=> L-Histidinol. L-Histidinol phosphate + H2O <=> L-Histidinol + Orthophosphate (R03013, EC 3.1.3.15). Catalysed by histidinol-phosphatase (PHP family): AXE86_03485, AXE86_08835.
9. L-Histidinol <=> L-Histidinal. L-Histidinol + NAD+ <=> L-Histidinal + NADH + H+ (R03012, EC 1.1.1.23). Catalysed by histidinol dehydrogenase: AXE86_11245.
10. L-Histidinal <=> L-Histidine. L-Histidinal + H2O + NAD+ <=> L-Histidine + NADH + H+ (R01163, EC 1.1.1.23). Catalysed by histidinol dehydrogenase: AXE86_11245.

## Lysine biosynthesis, DAP aminotransferase pathway, aspartate => lysine (module M00527, complete in this genome)
1. L-Aspartate <=> 4-Phospho-L-aspartate. ATP + L-Aspartate <=> ADP + 4-Phospho-L-aspartate (R00480, EC 2.7.2.4). Catalysed by aspartate kinase: AXE86_10630.
2. 4-Phospho-L-aspartate <=> L-Aspartate 4-semialdehyde. L-Aspartate 4-semialdehyde + Orthophosphate + NADP+ <=> 4-Phospho-L-aspartate + NADPH + H+ (R02291, EC 1.2.1.11). Catalysed by aspartate-semialdehyde dehydrogenase: AXE86_02795.
3. L-Aspartate 4-semialdehyde <=> (2S,4S)-4-Hydroxy-2,3,4,5-tetrahydrodipicolinate. L-Aspartate 4-semialdehyde + Pyruvate <=> (2S,4S)-4-Hydroxy-2,3,4,5-tetrahydrodipicolinate + H2O (R10147, EC 4.3.3.7). Catalysed by 4-hydroxy-tetrahydrodipicolinate synthase: AXE86_02010.
4. (2S,4S)-4-Hydroxy-2,3,4,5-tetrahydrodipicolinate <=> 2,3,4,5-Tetrahydrodipicolinate. 2,3,4,5-Tetrahydrodipicolinate + NAD+ + H2O <=> (2S,4S)-4-Hydroxy-2,3,4,5-tetrahydrodipicolinate + NADH + H+ (R04198, EC 1.17.1.8). Catalysed by 4-hydroxy-tetrahydrodipicolinate reductase: AXE86_02800. Alternatively: 2,3,4,5-Tetrahydrodipicolinate + NADP+ + H2O <=> (2S,4S)-4-Hydroxy-2,3,4,5-tetrahydrodipicolinate + NADPH + H+ (R04199, EC 1.17.1.8). Catalysed by 4-hydroxy-tetrahydrodipicolinate reductase: AXE86_02800.
5. 2,3,4,5-Tetrahydrodipicolinate <=> LL-2,6-Diaminoheptanedioate. LL-2,6-Diaminoheptanedioate + 2-Oxoglutarate <=> 2,3,4,5-Tetrahydrodipicolinate + L-Glutamate + H2O (R07613, EC 2.6.1.83). Catalysed by LL-diaminopimelate aminotransferase: AXE86_07695.
6. LL-2,6-Diaminoheptanedioate <=> meso-2,6-Diaminoheptanedioate (R02735, EC 5.1.1.7). Catalysed by diaminopimelate epimerase: AXE86_03170.
7. meso-2,6-Diaminoheptanedioate <=> L-Lysine. meso-2,6-Diaminoheptanedioate <=> L-Lysine + CO2 (R00451, EC 4.1.1.20). Catalysed by diaminopimelate decarboxylase: AXE86_07410.

## Tryptophan biosynthesis, chorismate => tryptophan (module M00023, complete in this genome)
1. Chorismate <=> Anthranilate. Chorismate + Ammonia <=> Anthranilate + Pyruvate + H2O (R00985, EC 4.1.3.27). Catalysed by anthranilate synthase component I: AXE86_01030; anthranilate synthase component II: AXE86_01035. Alternatively: Chorismate + L-Glutamine <=> Anthranilate + Pyruvate + L-Glutamate (R00986, EC 4.1.3.27). Catalysed by anthranilate synthase component I: AXE86_01030; anthranilate synthase component II: AXE86_01035.
2. Anthranilate <=> N-(5-Phospho-D-ribosyl)anthranilate. N-(5-Phospho-D-ribosyl)anthranilate + Diphosphate <=> Anthranilate + 5-Phospho-alpha-D-ribose 1-diphosphate (R01073, EC 2.4.2.18). Catalysed by anthranilate phosphoribosyltransferase: AXE86_09510.
3. N-(5-Phospho-D-ribosyl)anthranilate <=> 1-(2-Carboxyphenylamino)-1-deoxy-D-ribulose 5-phosphate (R03509, EC 5.3.1.24). Catalysed by phosphoribosylanthranilate isomerase: AXE86_01295.
4. 1-(2-Carboxyphenylamino)-1-deoxy-D-ribulose 5-phosphate <=> Indoleglycerol phosphate. 1-(2-Carboxyphenylamino)-1-deoxy-D-ribulose 5-phosphate <=> Indoleglycerol phosphate + CO2 + H2O (R03508, EC 4.1.1.48). Catalysed by indole-3-glycerol phosphate synthase: AXE86_01290.
5. Indoleglycerol phosphate <=> L-Tryptophan. L-Serine + Indoleglycerol phosphate <=> L-Tryptophan + D-Glyceraldehyde 3-phosphate + H2O (R02722, EC 4.2.1.20). Catalysed by tryptophan synthase alpha chain: AXE86_01280; tryptophan synthase beta chain: AXE86_01285.

## Threonine biosynthesis, aspartate => homoserine => threonine (module M00018, complete in this genome)
1. L-Aspartate <=> 4-Phospho-L-aspartate. Reaction R00480 (AXE86_10630), as in step 1 of module M00527.
2. 4-Phospho-L-aspartate <=> L-Aspartate 4-semialdehyde. Reaction R02291 (AXE86_02795), as in step 2 of module M00527.
3. L-Aspartate 4-semialdehyde <=> L-Homoserine. L-Homoserine + NAD+ <=> L-Aspartate 4-semialdehyde + NADH + H+ (R01773, EC 1.1.1.3). Catalysed by homoserine dehydrogenase: AXE86_11505. Alternatively: L-Homoserine + NADP+ <=> L-Aspartate 4-semialdehyde + NADPH + H+ (R01775, EC 1.1.1.3). Catalysed by homoserine dehydrogenase: AXE86_11505.
4. L-Homoserine <=> O-Phospho-L-homoserine. ATP + L-Homoserine <=> ADP + O-Phospho-L-homoserine (R01771, EC 2.7.1.39). Catalysed by homoserine kinase: AXE86_11500.
5. O-Phospho-L-homoserine <=> L-Threonine. O-Phospho-L-homoserine + H2O <=> L-Threonine + Orthophosphate (R01466, EC 4.2.3.1). Catalysed by threonine synthase: AXE86_02815, AXE86_06330.

## Leucine biosynthesis, 2-oxoisovalerate => 2-oxoisocaproate (module M00432, complete in this genome)
1. 3-Methyl-2-oxobutanoic acid + Acetyl-CoA <=> alpha-Isopropylmalate. alpha-Isopropylmalate + CoA <=> Acetyl-CoA + 3-Methyl-2-oxobutanoic acid + H2O (R01213, EC 2.3.3.13). Catalysed by 2-isopropylmalate synthase: AXE86_01785.
2. alpha-Isopropylmalate <=> (2R,3S)-3-Isopropylmalate. alpha-Isopropylmalate <=> 2-Isopropylmaleate + H2O (R03968, EC 4.2.1.33). Catalysed by 3-isopropylmalate/(R)-2-methylmalate dehydratase large subunit: AXE86_03370; 3-isopropylmalate/(R)-2-methylmalate dehydratase small subunit: leuD (AXE86_03365). Then: (2R,3S)-3-Isopropylmalate <=> 2-Isopropylmaleate + H2O (R04001, EC 4.2.1.33). Catalysed by 3-isopropylmalate/(R)-2-methylmalate dehydratase large subunit: AXE86_03370; 3-isopropylmalate/(R)-2-methylmalate dehydratase small subunit: leuD.
3. (2R,3S)-3-Isopropylmalate => 4-Methyl-2-oxopentanoate. (2R,3S)-3-Isopropylmalate + NAD+ <=> (2S)-2-Isopropyl-3-oxosuccinate + NADH + H+ (R04426, EC 1.1.1.85). Catalysed by 3-isopropylmalate dehydrogenase: AXE86_03360. Then: 4-Methyl-2-oxopentanoate + CO2 <=> (2S)-2-Isopropyl-3-oxosuccinate (R01652). Non-enzymatic.

## dTDP-L-Rha biosynthesis, Glc-1P => dTDP-L-Rha (module M00793, complete in this genome)
1. D-Glucose 1-phosphate <=> dTDP-glucose. dTTP + D-Glucose 1-phosphate <=> Diphosphate + dTDP-glucose (R02328, EC 2.7.7.24). Catalysed by glucose-1-phosphate thymidylyltransferase: AXE86_09545.
2. dTDP-glucose <=> dTDP-4-oxo-6-deoxy-D-glucose. dTDP-glucose <=> dTDP-4-oxo-6-deoxy-D-glucose + H2O (R06513, EC 4.2.1.46). Catalysed by dTDP-glucose 4,6-dehydratase: AXE86_01260.
3. dTDP-4-oxo-6-deoxy-D-glucose <=> dTDP-4-dehydro-beta-L-rhamnose (R06514, EC 5.1.3.13). Catalysed by dTDP-4-dehydrorhamnose 3,5-epimerase: AXE86_09550.
4. dTDP-4-dehydro-beta-L-rhamnose <=> dTDP-L-rhamnose. dTDP-L-rhamnose + NADP+ <=> dTDP-4-dehydro-beta-L-rhamnose + NADPH + H+ (R02777, EC 1.1.1.133). Catalysed by dTDP-4-dehydrorhamnose reductase: AXE86_07560.

## Phenylalanine biosynthesis, chorismate => phenylpyruvate => phenylalanine (module M00024, complete in this genome)
1. Chorismate <=> Prephenate (R01715, EC 5.4.99.5). Catalysed by chorismate mutase: AXE86_02685.
2. Prephenate <=> Phenylpyruvate. Prephenate <=> Phenylpyruvate + H2O + CO2 (R01373, EC 4.2.1.51). Catalysed by prephenate dehydratase: AXE86_04275.
3. Phenylpyruvate <=> L-Phenylalanine. L-Phenylalanine + 2-Oxoglutarate <=> Phenylpyruvate + L-Glutamate (R00694, EC 2.6.1.1, 2.6.1.57, 2.6.1.9). Catalysed by histidinol-phosphate aminotransferase: AXE86_11240; aromatic-amino-acid transaminase: AXE86_10625; aspartate aminotransferase: AXE86_01630.

## Heme biosynthesis, archaea, siroheme => heme (module M00847, complete in this genome)
1. Siroheme <=> 12,18-Didecarboxysiroheme. Siroheme <=> 12,18-Didecarboxysiroheme + 2 CO2 (R12000, EC 4.1.1.111). Catalysed by siroheme decarboxylase: AXE86_01325, AXE86_01330.
2. 12,18-Didecarboxysiroheme <=> Fe-coproporphyrin III (R12001). Catalysed by Fe-coproporphyrin III synthase: AXE86_04370.
3. Fe-coproporphyrin III <=> Heme. Fe-coproporphyrin III + 2 S-Adenosyl-L-methionine <=> Heme + 2 CO2 + 2 5'-Deoxyadenosine + 2 L-Methionine (R12002, EC 1.3.98.6). Catalysed by AdoMet-dependent heme synthase: AXE86_04365.

## Cysteine biosynthesis, serine => cysteine (module M00021, complete in this genome)
1. L-Serine <=> O-Acetyl-L-serine. L-Serine + Acetyl-CoA <=> O-Acetyl-L-serine + CoA (R00586, EC 2.3.1.30). Catalysed by serine O-acetyltransferase: AXE86_10525.
2. O-Acetyl-L-serine + Hydrogen sulfide <=> L-Cysteine. O-Acetyl-L-serine + Hydrogen sulfide <=> L-Cysteine + Acetate (R00897, EC 2.5.1.47). Catalysed by cysteine synthase: AXE86_03725.

## Riboflavin biosynthesis, plants and bacteria, GTP => riboflavin/FMN/FAD (module M00125, partly present)
1. GTP <=> 2,5-Diamino-6-(5-phospho-D-ribosylamino)pyrimidin-4(3H)-one. GTP + 4 H2O <=> Formate + 2,5-Diamino-6-(5-phospho-D-ribosylamino)pyrimidin-4(3H)-one + 2 Orthophosphate (R00425, EC 3.5.4.25). Catalysed by 3,4-dihydroxy 2-butanone 4-phosphate synthase / GTP cyclohydrolase II: AXE86_03095.
2. 2,5-Diamino-6-(5-phospho-D-ribosylamino)pyrimidin-4(3H)-one <=> 5-Amino-6-(5'-phosphoribosylamino)uracil. 2,5-Diamino-6-(5-phospho-D-ribosylamino)pyrimidin-4(3H)-one + H2O <=> 5-Amino-6-(5'-phosphoribosylamino)uracil + Ammonia (R03459, EC 3.5.4.26). Catalysed by diaminohydroxyphosphoribosylaminopyrimidine deaminase / 5-amino-6-(5-phosphoribosylamino)uracil reductase: AXE86_03105.
3. 5-Amino-6-(5'-phosphoribosylamino)uracil <=> 5-Amino-6-(5'-phospho-D-ribitylamino)uracil. 5-Amino-6-(5'-phospho-D-ribitylamino)uracil + NADP+ <=> 5-Amino-6-(5'-phosphoribosylamino)uracil + NADPH + H+ (R03458, EC 1.1.1.193). Catalysed by diaminohydroxyphosphoribosylaminopyrimidine deaminase / 5-amino-6-(5-phosphoribosylamino)uracil reductase: AXE86_03105.
4. 5-Amino-6-(5'-phospho-D-ribitylamino)uracil <=> 5-Amino-6-(1-D-ribitylamino)uracil. Reaction R07280. No gene is listed for this step.
5. New starting compound: D-Ribulose 5-phosphate <=> L-3,4-Dihydroxybutan-2-one 4-phosphate. D-Ribulose 5-phosphate <=> L-3,4-Dihydroxybutan-2-one 4-phosphate + Formate (R07281, EC 4.1.99.12). Catalysed by 3,4-dihydroxy 2-butanone 4-phosphate synthase / GTP cyclohydrolase II: AXE86_03095.
6. 5-Amino-6-(1-D-ribitylamino)uracil + L-3,4-Dihydroxybutan-2-one 4-phosphate <=> 6,7-Dimethyl-8-(D-ribityl)lumazine. 5-Amino-6-(1-D-ribitylamino)uracil + L-3,4-Dihydroxybutan-2-one 4-phosphate <=> 6,7-Dimethyl-8-(D-ribityl)lumazine + 2 H2O + Orthophosphate (R04457, EC 2.5.1.78). Catalysed by 6,7-dimethyl-8-ribityllumazine synthase: ribH (AXE86_03085).
7. 6,7-Dimethyl-8-(D-ribityl)lumazine <=> Riboflavin. 2 6,7-Dimethyl-8-(D-ribityl)lumazine <=> Riboflavin + 5-Amino-6-(1-D-ribitylamino)uracil (R00066, EC 2.5.1.9). Catalysed by riboflavin synthase: AXE86_03100.
8. Riboflavin <=> FMN. ATP + Riboflavin <=> ADP + FMN (R00549, EC 2.7.1.26). Catalysed by riboflavin kinase / FMN adenylyltransferase: AXE86_11315.
9. FMN <=> FAD. ATP + FMN <=> Diphosphate + FAD (R00161, EC 2.7.7.2). Catalysed by riboflavin kinase / FMN adenylyltransferase: AXE86_11315.

## Heme biosynthesis, plants and bacteria, glutamate => heme (module M00121, partly present)
1. L-Glutamate <=> L-Glutamyl-tRNA(Glu). tRNA(Glu) + L-Glutamate + ATP <=> L-Glutamyl-tRNA(Glu) + Diphosphate + AMP (R05578, EC 6.1.1.17). Catalysed by glutamyl-tRNA synthetase: AXE86_08115.
2. L-Glutamyl-tRNA(Glu) <=> (S)-4-Amino-5-oxopentanoate. L-Glutamyl-tRNA(Glu) + NADPH + H+ <=> (S)-4-Amino-5-oxopentanoate + tRNA(Glu) + NADP+ (R04109, EC 1.2.1.70). Catalysed by glutamyl-tRNA reductase: AXE86_00110.
3. (S)-4-Amino-5-oxopentanoate <=> 5-Aminolevulinate. 5-Aminolevulinate <=> (S)-4-Amino-5-oxopentanoate (R02272, EC 5.4.3.8). Catalysed by glutamate-1-semialdehyde 2,1-aminomutase: AXE86_00090.
4. 5-Aminolevulinate <=> Porphobilinogen. 2 5-Aminolevulinate <=> Porphobilinogen + 2 H2O (R00036, EC 4.2.1.24). Catalysed by porphobilinogen synthase: AXE86_00095.
5. Porphobilinogen <=> Hydroxymethylbilane. 4 Porphobilinogen + H2O <=> Hydroxymethylbilane + 4 Ammonia (R00084, EC 2.5.1.61). Catalysed by hydroxymethylbilane synthase: AXE86_00105.
6. Hydroxymethylbilane <=> Uroporphyrinogen III. Hydroxymethylbilane <=> Uroporphyrinogen III + H2O (R03165, EC 4.2.1.75). Catalysed by uroporphyrinogen III methyltransferase / synthase: AXE86_00100.
7. Uroporphyrinogen III <=> Coproporphyrinogen III. Uroporphyrinogen III <=> Coproporphyrinogen III + 4 CO2 (R03197, EC 4.1.1.37). Catalysed by uroporphyrinogen decarboxylase: AXE86_03710.
8. Coproporphyrinogen III <=> Protoporphyrinogen IX. Reaction R03220 or R06895. No gene is listed for this step.
9. Protoporphyrinogen IX => Protoporphyrin. Reaction R03222 or R09489 or R12605. No gene is listed for this step.
10. Protoporphyrin <=> Heme. Reaction R00310. No gene is listed for this step.

## C5 isoprenoid biosynthesis, non-mevalonate pathway (module M00096, partly present)
1. D-Glyceraldehyde 3-phosphate + Pyruvate <=> 1-Deoxy-D-xylulose 5-phosphate. Pyruvate + D-Glyceraldehyde 3-phosphate <=> 1-Deoxy-D-xylulose 5-phosphate + CO2 (R05636, EC 2.2.1.7). Catalysed by 1-deoxy-D-xylulose-5-phosphate synthase: AXE86_06635, AXE86_06815.
2. 1-Deoxy-D-xylulose 5-phosphate <=> 2-C-Methyl-D-erythritol 4-phosphate. Reaction R05688. No gene is listed for this step.
3. 2-C-Methyl-D-erythritol 4-phosphate <=> 4-(Cytidine 5'-diphospho)-2-C-methyl-D-erythritol. 2-C-Methyl-D-erythritol 4-phosphate + CTP <=> 4-(Cytidine 5'-diphospho)-2-C-methyl-D-erythritol + Diphosphate (R05633, EC 2.7.7.60). Catalysed by 2-C-methyl-D-erythritol 4-phosphate cytidylyltransferase: AXE86_00850.
4. 4-(Cytidine 5'-diphospho)-2-C-methyl-D-erythritol <=> 2-Phospho-4-(cytidine 5'-diphospho)-2-C-methyl-D-erythritol. 4-(Cytidine 5'-diphospho)-2-C-methyl-D-erythritol + ATP <=> 2-Phospho-4-(cytidine 5'-diphospho)-2-C-methyl-D-erythritol + ADP (R05634, EC 2.7.1.148). Catalysed by 4-diphosphocytidyl-2-C-methyl-D-erythritol kinase: AXE86_10475.
5. 2-Phospho-4-(cytidine 5'-diphospho)-2-C-methyl-D-erythritol <=> 2-C-Methyl-D-erythritol 2,4-cyclodiphosphate. 2-Phospho-4-(cytidine 5'-diphospho)-2-C-methyl-D-erythritol <=> 2-C-Methyl-D-erythritol 2,4-cyclodiphosphate + CMP (R05637, EC 4.6.1.12). Catalysed by 2-C-methyl-D-erythritol 2,4-cyclodiphosphate synthase: AXE86_00845.
6. 2-C-Methyl-D-erythritol 2,4-cyclodiphosphate <=> 1-Hydroxy-2-methyl-2-butenyl 4-diphosphate. 2-C-Methyl-D-erythritol 2,4-cyclodiphosphate + 2 Reduced ferredoxin <=> 1-Hydroxy-2-methyl-2-butenyl 4-diphosphate + H2O + 2 Oxidized ferredoxin (R08689, EC 1.17.7.1). Catalysed by (E)-4-hydroxy-3-methylbut-2-enyl-diphosphate synthase: AXE86_11530. Alternatively: 1-Hydroxy-2-methyl-2-butenyl 4-diphosphate + H2O + Oxidized flavodoxin <=> 2-C-Methyl-D-erythritol 2,4-cyclodiphosphate + Reduced flavodoxin (R10859, EC 1.17.7.3). Catalysed by (E)-4-hydroxy-3-methylbut-2-enyl-diphosphate synthase: AXE86_11530.
7. 1-Hydroxy-2-methyl-2-butenyl 4-diphosphate <=> Isopentenyl diphosphate. 1-Hydroxy-2-methyl-2-butenyl 4-diphosphate + 2 Reduced ferredoxin + 2 H+ <=> Isopentenyl diphosphate + 2 Oxidized ferredoxin + H2O (R05884, EC 1.17.7.4). Catalysed by 4-hydroxy-3-methylbut-2-en-1-yl diphosphate reductase: AXE86_10355.
8. Isopentenyl diphosphate <=> Dimethylallyl diphosphate. Reaction R01123. No gene is listed for this step.

## Siroheme biosynthesis, glutamyl-tRNA => siroheme (module M00846, partly present)
1. L-Glutamyl-tRNA(Glu) <=> (S)-4-Amino-5-oxopentanoate. Reaction R04109 (AXE86_00110), as in step 2 of module M00121.
2. (S)-4-Amino-5-oxopentanoate <=> 5-Aminolevulinate. Reaction R02272 (AXE86_00090), as in step 3 of module M00121.
3. 5-Aminolevulinate <=> Porphobilinogen. Reaction R00036 (AXE86_00095), as in step 4 of module M00121.
4. Porphobilinogen <=> Hydroxymethylbilane. Reaction R00084 (AXE86_00105), as in step 5 of module M00121.
5. Hydroxymethylbilane <=> Uroporphyrinogen III. Reaction R03165 (AXE86_00100), as in step 6 of module M00121.
6. Uroporphyrinogen III <=> Precorrin 2. 2 S-Adenosyl-L-methionine + Uroporphyrinogen III <=> 2 S-Adenosyl-L-homocysteine + Precorrin 2 (R03194, EC 2.1.1.107). Catalysed by uroporphyrinogen III methyltransferase / synthase: AXE86_00100.
7. Precorrin 2 <=> Sirohydrochlorin. Precorrin 2 + NAD+ <=> Sirohydrochlorin + NADH + H+ (R03947, EC 1.3.1.76). Catalysed by precorrin-2 dehydrogenase: AXE86_00115.
8. Sirohydrochlorin <=> Siroheme. Reaction R02864. No gene is listed for this step.

## Shikimate pathway, phosphoenolpyruvate + erythrose-4P => chorismate (module M00022, partly present)
1. Phosphoenolpyruvate + D-Erythrose 4-phosphate <=> 2-Dehydro-3-deoxy-D-arabino-heptonate 7-phosphate. Phosphoenolpyruvate + D-Erythrose 4-phosphate + H2O <=> 2-Dehydro-3-deoxy-D-arabino-heptonate 7-phosphate + Orthophosphate (R01826, EC 2.5.1.54). Catalysed by 3-deoxy-7-phosphoheptulonate synthase: AXE86_04270, AXE86_09940.
2. 2-Dehydro-3-deoxy-D-arabino-heptonate 7-phosphate <=> 3-Dehydroquinate. 2-Dehydro-3-deoxy-D-arabino-heptonate 7-phosphate <=> 3-Dehydroquinate + Orthophosphate (R03083, EC 4.2.3.4). Catalysed by 3-dehydroquinate synthase: AXE86_08690.
3. 3-Dehydroquinate <=> 3-Dehydroshikimate. 3-Dehydroquinate <=> 3-Dehydroshikimate + H2O (R03084, EC 4.2.1.10). Catalysed by 3-dehydroquinate dehydratase II: AXE86_10280.
4. 3-Dehydroshikimate <=> Shikimate. Reaction R02413. No gene is listed for this step.
5. Shikimate <=> Shikimate 3-phosphate. ATP + Shikimate <=> ADP + Shikimate 3-phosphate (R02412, EC 2.7.1.71). Catalysed by shikimate kinase: AXE86_08685.
6. Shikimate 3-phosphate <=> 5-O-(1-Carboxyvinyl)-3-phosphoshikimate. Phosphoenolpyruvate + Shikimate 3-phosphate <=> Orthophosphate + 5-O-(1-Carboxyvinyl)-3-phosphoshikimate (R03460, EC 2.5.1.19). Catalysed by 3-phosphoshikimate 1-carboxyvinyltransferase: AXE86_10950.
7. 5-O-(1-Carboxyvinyl)-3-phosphoshikimate <=> Chorismate. 5-O-(1-Carboxyvinyl)-3-phosphoshikimate <=> Chorismate + Orthophosphate (R01714, EC 4.2.3.5). Catalysed by chorismate synthase: AXE86_08680.

## Ornithine-ammonia cycle (module M00978, partly present)
1. Ammonia <=> L-Glutamine. ATP + L-Glutamate + Ammonia <=> ADP + Orthophosphate + L-Glutamine (R00253, EC 6.3.1.2). Catalysed by glutamine synthetase: AXE86_01245.
2. L-Glutamine <=> Carbamoyl phosphate. 2 ATP + L-Glutamine + HCO3- + H2O <=> 2 ADP + Orthophosphate + L-Glutamate + Carbamoyl phosphate (R00575, EC 6.3.5.5). Catalysed by carbamoyl-phosphate synthase large subunit: AXE86_00635; carbamoyl-phosphate synthase small subunit: AXE86_00640.
3. Carbamoyl phosphate <=> L-Citrulline. Carbamoyl phosphate + L-Ornithine <=> Orthophosphate + L-Citrulline (R01398, EC 2.1.3.3). Catalysed by ornithine carbamoyltransferase: AXE86_11475.
4. L-Citrulline <=> N-(L-Arginino)succinate. Reaction R01954. No gene is listed for this step.
5. N-(L-Arginino)succinate <=> L-Arginine. N-(L-Arginino)succinate <=> Fumarate + L-Arginine (R01086, EC 4.3.2.1). Catalysed by argininosuccinate lyase: AXE86_11465.
6. L-Arginine <=> CO2 + Ammonia. Reaction R13308. No gene is listed for this step.

## C10-C20 isoprenoid biosynthesis, bacteria (module M00364, partly present)
1. Dimethylallyl diphosphate + Isopentenyl diphosphate <=> Geranyl diphosphate. Dimethylallyl diphosphate + Isopentenyl diphosphate <=> Diphosphate + Geranyl diphosphate (R01658, EC 2.5.1.1). Catalysed by geranylgeranyl diphosphate synthase, type II: AXE86_10325.
2. Geranyl diphosphate + Isopentenyl diphosphate <=> trans,trans-Farnesyl diphosphate. Geranyl diphosphate + Isopentenyl diphosphate <=> Diphosphate + trans,trans-Farnesyl diphosphate (R02003, EC 2.5.1.10). Catalysed by geranylgeranyl diphosphate synthase, type II: AXE86_10325.
3. trans,trans-Farnesyl diphosphate + Isopentenyl diphosphate <=> Geranylgeranyl diphosphate. trans,trans-Farnesyl diphosphate + Isopentenyl diphosphate <=> Diphosphate + Geranylgeranyl diphosphate (R02061, EC 2.5.1.29). Catalysed by geranylgeranyl diphosphate synthase, type II: AXE86_10325.

## Trehalose biosynthesis, D-glucose-1P => trehalose (module M00565, partly present)
1. D-Glucose 1-phosphate <=> ADP-glucose. ATP + D-Glucose 1-phosphate <=> Diphosphate + ADP-glucose (R00948, EC 2.7.7.27). Catalysed by glucose-1-phosphate adenylyltransferase: glgC (AXE86_09245), AXE86_09250.
2. ADP-glucose <=> Amylose. ADP-glucose + Amylose <=> ADP + Amylose (R02421, EC 2.4.1.21). Catalysed by starch synthase: AXE86_09265.
3. Amylose <=> Starch (R02110, EC 2.4.1.18). Catalysed by 1,4-alpha-glucan branching enzyme: AXE86_09260.
4. Starch <=> Maltodextrin. Reaction R11261. No gene is listed for this step.
5. Maltodextrin <=> 1-alpha-D-[(1->4)-alpha-D-Glucosyl](n-1)-alpha-D-glucopyranoside. Reaction R01824. No gene is listed for this step.
6. 1-alpha-D-[(1->4)-alpha-D-Glucosyl](n-1)-alpha-D-glucopyranoside <=> alpha,alpha-Trehalose. Reaction R11256. No gene is listed for this step.

## Further reactions
  trans-Anhydromevalonate 5-phosphate <=> Isopentenyl phosphate. trans-Anhydromevalonate 5-phosphate <=> Isopentenyl phosphate + CO2 (R12895, EC 4.1.1.126). Catalysed by flavin prenyltransferase: AXE86_03640.
  2-Phosphoglycolate <=> Glycolate. 2-Phosphoglycolate + H2O <=> Glycolate + Orthophosphate (R01334, EC 3.1.3.18). Catalysed by phosphoglycolate phosphatase: AXE86_00010.
  Glyoxylate + L-Glutamate <=> 2-Oxoglutarate + Glycine. Glycine + 2-Oxoglutarate <=> Glyoxylate + L-Glutamate (R00372, EC 2.6.1.44). Catalysed by alanine-glyoxylate transaminase / (R)-3-amino-2-methylpropionate-pyruvate transaminase: AXE86_02480.
  Glycine <=> L-Serine. 5,10-Methylenetetrahydrofolate + Glycine + H2O <=> Tetrahydrofolate + L-Serine (R00945, EC 2.1.2.1). Catalysed by glycine hydroxymethyltransferase: AXE86_02110, AXE86_06355.
  Hydroxypyruvate <=> D-Glycerate. D-Glycerate + NAD+ <=> Hydroxypyruvate + NADH + H+ (R01388, EC 1.1.1.29). Catalysed by glycerate dehydrogenase: AXE86_06400.
  4-Hydroxybenzoate + all-trans-Polyprenyl diphosphate <=> 4-Hydroxy-3-polyprenylbenzoate. all-trans-Polyprenyl diphosphate + 4-Hydroxybenzoate <=> 4-Hydroxy-3-polyprenylbenzoate + Diphosphate (R05000, EC 2.5.1.39). Catalysed by 4-hydroxybenzoate polyprenyltransferase: AXE86_07725.
  4-Hydroxy-3-polyprenylbenzoate <=> 2-Polyprenylphenol. 2-Polyprenylphenol + CO2 <=> 4-Hydroxy-3-polyprenylbenzoate (R04985, EC 4.1.1.98). Catalysed by 4-hydroxy-3-polyprenylbenzoate decarboxylase: AXE86_07720; flavin prenyltransferase: AXE86_03640.
  D-Fructose 6-phosphate <=> D-Mannose 6-phosphate. D-Mannose 6-phosphate <=> D-Fructose 6-phosphate (R00772, EC 5.3.1.8). Catalysed by mannose-6-phosphate isomerase: AXE86_01795.
  D-Mannose 6-phosphate <=> D-Mannose 1-phosphate (R01818, EC 5.4.2.8). Catalysed by phosphomannomutase: AXE86_09175.
  D-Mannose 1-phosphate <=> GDP-mannose. GTP + D-Mannose 1-phosphate <=> Diphosphate + GDP-mannose (R00885, EC 2.7.7.13). Catalysed by mannose-1-phosphate guanylyltransferase: AXE86_08945.
  Anthraniloyl-CoA <=> 2-Methylquinolin-4-ol. Anthraniloyl-CoA + 2 Malonyl-CoA <=> 2-Methylquinolin-4-ol + 3 CO2 + 3 CoA (R12049, EC 2.3.1.-). Catalysed by acyl carrier protein: AXE86_09775.
  Indoleglycerol phosphate <=> Indole. Indoleglycerol phosphate <=> Indole + D-Glyceraldehyde 3-phosphate (R02340, EC 4.2.1.20). Catalysed by tryptophan synthase alpha chain: AXE86_01280; tryptophan synthase beta chain: AXE86_01285.
